Achromobacter xylosoxidans GCA_001299155.1 (cristalzucsd/Achromobacter_xylosoxidans): Cell Envelope Biosynthesis
Organism: Achromobacter xylosoxidans
113 reactions and 67 genes.
The model file names no subsystems; reactions are grouped by the subsystem or pathway that their identifiers have in BiGG, VMH, KEGG or MetaCyc, so a group may be only a fragment of its pathway.

1. Phosphoglucosamine mutase (PGAMT), EC 5.4.2.10
   D-Glucosamine 1-phosphate <=> D-Glucosamine 6-phosphate  (cytoplasm)
   Genes: G_CUI48347__46__1
   Rhea 23427, 23425; KEGG R02060; MetaNetX MNXR102526

2. UTP-glucose-1-phosphate uridylyltransferase (irreversible) (GALUi), EC 2.7.7.9, 2.7.7.64
   H+ + UTP + D-Glucose 1-phosphate => Diphosphate + UDPglucose  (cytoplasm)
   Genes: G_CUI66043__46__1
   Rhea 19889, 19892; KEGG R00289; MetaNetX MNXR143121

3. UDPglucose 6-dehydrogenase (UDPGD), EC 1.1.1.22
   2 Nicotinamide adenine dinucleotide + UDPglucose + H2O => 3 H+ + 2 Nicotinamide adenine dinucleotide - reduced + UDP-D-glucuronate  (cytoplasm)
   Genes: G_CUI30598__46__1 or G_CUI84969__46__1
   Rhea 23598, 23599; KEGG R00286; MetaNetX MNXR141783

4. Undecaprenyl-phosphate glucose phosphotransferase (UDPGPT)
   UDPglucose + Undecaprenyl phosphate <=> Undecaprenol-diphosphate-glucose + UMP  (cytoplasm)
   Genes: G_CUJ30007__46__1

5. Glucosamine-1-phosphate N-acetyltransferase (G1PACT), EC 2.3.1.4, 2.3.1.157
   D-Glucosamine 1-phosphate + Acetyl-CoA => H+ + N-Acetyl-D-glucosamine 1-phosphate + Coenzyme A  (cytoplasm)
   Genes: G_CUI30566__46__1
   MetaNetX MNXR99841

6. UDP-N-acetylglucosamine diphosphorylase (UAGDP), EC 2.7.7.23
   H+ + N-Acetyl-D-glucosamine 1-phosphate + UTP => Diphosphate + UDP-N-acetyl-D-glucosamine  (cytoplasm)
   Genes: G_CUI30566__46__1
   MetaNetX MNXR105033

7. UDP-N-acetylglucosamine 1-carboxyvinyltransferase (UAGCVT), EC 2.5.1.7
   Phosphoenolpyruvate + UDP-N-acetyl-D-glucosamine => Phosphate + UDP-N-acetyl-3-O-(1-carboxyvinyl)-D-glucosamine  (cytoplasm)
   Genes: G_CUJ40941__46__1 or G_CUI29708__46__1
   Rhea 18681, 18682; KEGG R00660; MetaNetX MNXR105032

8. UDP-N-acetylenolpyruvoylglucosamine reductase (UAPGR), EC 1.3.1.98
   H+ + UDP-N-acetyl-3-O-(1-carboxyvinyl)-D-glucosamine + Nicotinamide adenine dinucleotide phosphate - reduced => UDP-N-acetylmuramate + Nicotinamide adenine dinucleotide phosphate  (cytoplasm)
   Genes: G_CUI65428__46__1
   Rhea 12251, 12250; KEGG R03192; MetaNetX MNXR141027

9. UDP-N-acetylmuramoyl-L-alanine synthetase (UAMAS), EC 6.3.2.8
   UDP-N-acetylmuramate + ATP + L-Alanine => H+ + ADP + Phosphate + UDP-N-acetylmuramoyl-L-alanine  (cytoplasm)
   Genes: G_CUJ60471__46__1
   Rhea 23372, 23374; KEGG R03193; MetaNetX MNXR141024

10. UDP-N-acetylmuramoyl-L-alanyl-D-glutamate synthetase (UAMAGS), EC 6.3.2.9
   ATP + UDP-N-acetylmuramoyl-L-alanine + D-Glutamate => H+ + ADP + Phosphate + UDP-N-acetylmuramoyl-L-alanyl-D-glutamate  (cytoplasm)
   Genes: G_CUJ60505__46__1
   Rhea 16430, 16429; KEGG R02783; MetaNetX MNXR105038

11. UDP-N-acetylmuramoyl-L-alanyl-D-glutamyl-meso-2,6-diaminopimelate synthetase (UAAGDS), EC 6.3.2.13
   ATP + Meso-2,6-Diaminoheptanedioate + UDP-N-acetylmuramoyl-L-alanyl-D-glutamate => H+ + ADP + Phosphate + UDP-N-acetylmuramoyl-L-alanyl-D-gamma-glutamyl-meso-2,6-diaminopimelate  (cytoplasm)
   Genes: G_CUJ60530__46__1
   MetaNetX MNXR105013

12. UDP-N-acetylmuramoyl-L-alanyl-D-glutamyl-meso-2,6-diaminopimeloyl-D-alanyl-D-alanine synthetase (UGMDDS), EC 6.3.2.10
   ATP + UDP-N-acetylmuramoyl-L-alanyl-D-gamma-glutamyl-meso-2,6-diaminopimelate + D-Alanyl-D-alanine => H+ + ADP + Phosphate + UDP-N-acetylmuramoyl-L-alanyl-D-glutamyl-meso-2,6-diaminopimeloyl-D-alanyl-D-alanine  (cytoplasm)
   Genes: G_CUJ60530__46__1
   MetaNetX MNXR105094

13. Phospho-N-acetylmuramoyl-pentapeptide-transferase (meso-2,6-diaminopimelate) (PAPPT3), EC 2.7.8.13
   UDP-N-acetylmuramoyl-L-alanyl-D-glutamyl-meso-2,6-diaminopimeloyl-D-alanyl-D-alanine + Undecaprenyl phosphate => UMP + Undecaprenyl-diphospho-N-acetylmuramoyl-L-alanyl-D-glutamyl-meso-2,6-diaminopimeloyl-D-alanyl-D-alanine  (cytoplasm)
   Genes: G_CUJ60515__46__1
   MetaNetX MNXR102373

14. UDP-N-acetylglucosamine-N-acetylmuramyl-(pentapeptide)pyrophosphoryl-undecaprenol N-acetylglucosamine transferase (UAGPT3), EC 2.4.1.227
   Undecaprenyl-diphospho-N-acetylmuramoyl-L-alanyl-D-glutamyl-meso-2,6-diaminopimeloyl-D-alanyl-D-alanine + UDP-N-acetyl-D-glucosamine => H+ + Undecaprenyl-diphospho-N-acetylmuramoyl-(N-acetylglucosamine)-L-ala-D-glu-meso-2,6-diaminopimeloyl-D-ala-D-ala + UDP  (cytoplasm)
   Genes: G_CUJ60484__46__1
   Rhea 31228, 31227; KEGG R05032, R06174; MetaNetX MNXR139325

15. UDP-N-acetylglucosamine 2-epimerase (UAG2E), EC 5.1.3.14
   UDP-N-acetyl-D-glucosamine <=> UDP-N-acetyl-D-mannosamine  (cytoplasm)
   Genes: G_CUI58658__46__1
   Rhea 17214, 17215; KEGG R00420; MetaNetX MNXR141025

16. UDP-N-acetyl-D-mannosamine oxidoreductase (UACMAMO), EC 1.1.1.336
   2 Nicotinamide adenine dinucleotide + UDP-N-acetyl-D-mannosamine + H2O => 3 H+ + UDP-N-acetyl-D-mannosaminouronate + 2 Nicotinamide adenine dinucleotide - reduced  (cytoplasm)
   Genes: G_CUI36605__46__1
   Rhea 25782, 25780; KEGG R03317; MetaNetX MNXR141283

17. UDP-N-acetylglucosamine:undecaprenylphosphate N-acetylglucosamine -1-phosphate transferase (ACGAMT)
   UDP-N-acetyl-D-glucosamine + Undecaprenyl phosphate => UMP + Undecaprenyl diphospho N-acetyl-glucosamine  (cytoplasm)
   Genes: G_CUI36587__46__1
   MetaNetX MNXR95251

18. Mannose-1-phosphate guanylyltransferase (GDP) (MAN1PT2), EC 2.7.7.22
   H+ + D-Mannose 1-phosphate + GDP => Phosphate + GDP-D-mannose  (cytoplasm)
   Genes: G_CUJ29974__46__1
   Rhea 12906, 12908; KEGG R00883; MetaNetX MNXR101376

19. GDP-D-mannose dehydratase (GMAND), EC 4.2.1.47
   GDP-D-mannose => H2O + GDP-4-dehydro-6-deoxy-D-mannose  (cytoplasm)
   Genes: G_CUJ29943__46__1
   Rhea 23823, 23822; KEGG R00888; MetaNetX MNXR100377

20. GDP-4-dehydro-6-deoxy-D-mannose epimerase (GDMANE), EC 5
   GDP-4-dehydro-6-deoxy-D-mannose => GDP-4-oxo-L-fucose  (cytoplasm)
   Genes: G_CUJ29883__46__1
   MetaNetX MNXR100087

21. GDP-4-oxo-L-fucose reductase (GOFUCR), EC 1.1.1.271
   H+ + GDP-4-oxo-L-fucose + Nicotinamide adenine dinucleotide phosphate - reduced => Nicotinamide adenine dinucleotide phosphate + GDP-L-fucose  (cytoplasm)
   Genes: G_CUJ29883__46__1
   MetaNetX MNXR100393

22. GDP-mannose mannosyl hydrolase (GDPMNH)
   GDP-D-mannose + H2O => H+ + GDP + D-Mannose  (cytoplasm)
   Genes: G_CUJ29988__46__1
   Rhea 28102, 28104; MetaNetX MNXR100091

23. Myo-inositol 1-phosphatase (MI1PP), EC 3.1.3.25
   1D-myo-Inositol 1-phosphate + H2O => Phosphate + Myo-Inositol  (cytoplasm)
   Genes: G_CUJ60171__46__1 or G_CUJ53931__46__1
   Rhea 27670, 27671; KEGG R01185; MetaNetX MNXR101570

24. Fatty-acid-CoA ligase (hexadecanoate transport via vectoral Co-A coupling) (FACOAL160t2pp)
   Hexadecanoate (n-C16:0) [periplasm] + H+ [periplasm] + ATP [cytoplasm] + Coenzyme A [cytoplasm] => H+ [cytoplasm] + Diphosphate [cytoplasm] + Palmitoyl-CoA (n-C16:0CoA) [cytoplasm] + AMP [cytoplasm]
   Genes: G_CUJ60185__46__1 or G_CUI68502__46__1 or G_CUI66929__46__1 or G_CUJ50524__46__1 or G_CUJ50865__46__1 or G_CUI76160__46__1 or G_CUI78765__46__1 or G_CUJ64745__46__1 or G_CUJ06976__46__1 or G_CUJ61255__46__1 or G_CUJ31443__46__1 or G_CUJ29411__46__1 or G_CUJ62710__46__1 or G_CUJ62710__46__1 or G_CUI47577__46__1 or G_CUI97438__46__1 or G_CUJ00381__46__1
   Rhea 51716, 51719; MetaNetX MNXR99155

25. Fatty-acid-CoA thioesterase (hexadecanoate) (FACOAE160), EC 3.1.2.22, 3.1.2.2
   Palmitoyl-CoA (n-C16:0CoA) + H2O => H+ + Hexadecanoate (n-C16:0) + Coenzyme A  (cytoplasm)
   Genes: G_CUJ17194__46__1
   Rhea 16648, 16645; KEGG R01274; MetaNetX MNXR99131

26. Acyl-[acyl-carrier-protein] synthetase  (n-C16:0) (AACPS3), EC 6.2.1.20
   ATP + Hexadecanoate (n-C16:0) + Acyl carrier protein => Diphosphate + AMP + Palmitoyl-ACP (n-C16:0ACP)  (cytoplasm)
   Genes: G_CUI60927__46__1
   MetaNetX MNXR95142

27. 3-oxoacyl-[acyl-carrier-protein] synthase (n-C18:0) (3OAS180), EC 2.3.1.41
   H+ + Malonyl-[acyl-carrier protein] + Palmitoyl-ACP (n-C16:0ACP) => 3-Oxooctadecanoyl-[acyl-carrier protein] + CO2 + Acyl carrier protein  (cytoplasm)
   Genes: G_CUJ45704__46__1 or G_CUJ45556__46__1 or G_CUJ02716__46__1
   MetaNetX MNXR94961

28. 3-oxoacyl-[acyl-carrier-protein] reductase (n-C18:0) (3OAR180), EC 1.1.1.100
   H+ + Nicotinamide adenine dinucleotide phosphate - reduced + 3-Oxooctadecanoyl-[acyl-carrier protein] <=> (R)-3-Hydroxyoctadecanoyl-[acyl-carrier protein] + Nicotinamide adenine dinucleotide phosphate  (cytoplasm)
   Genes: G_CUI60942__46__1 or G_CUJ45686__46__1
   MetaNetX MNXR94948

29. 3-hydroxyacyl-[acyl-carrier-protein] dehydratase (n-C18:0) (3HAD180), EC 4.2.1.61, 4.2.1.-, 2.3.1.-
   (R)-3-Hydroxyoctadecanoyl-[acyl-carrier protein] => Trans-octadec-2-enoyl-[acyl-carrier protein] + H2O  (cytoplasm)
   Genes: G_CUI92292__46__1
   KEGG R07764; MetaNetX MNXR94883

30. Enoyl-[acyl-carrier-protein] reductase (NADH) (n-C18:0) (EAR180x), EC 1.3.1.9
   H+ + Trans-octadec-2-enoyl-[acyl-carrier protein] + Nicotinamide adenine dinucleotide - reduced => Nicotinamide adenine dinucleotide + Octadecanoyl-ACP (n-C18:0ACP)  (cytoplasm)
   Genes: G_CUJ56714__46__1 or G_CUI87226__46__1 or G_CUI46122__46__1
   MetaNetX MNXR97859

31. Enoyl-[acyl-carrier-protein] reductase (NADPH) (n-C18:0) (EAR180y), EC 1.3.1.10
   H+ + Trans-octadec-2-enoyl-[acyl-carrier protein] + Nicotinamide adenine dinucleotide phosphate - reduced => Nicotinamide adenine dinucleotide phosphate + Octadecanoyl-ACP (n-C18:0ACP)  (cytoplasm)
   Genes: G_CUJ62372__46__1 or G_CUI46105__46__1
   MetaNetX MNXR97860

32. Acyl-[acyl-carrier-protein] synthetase (n-C14:0) (AACPS1), EC 6.2.1.20
   ATP + Tetradecanoate (n-C14:0) + Acyl carrier protein => Diphosphate + AMP + Myristoyl-ACP (n-C14:0ACP)  (cytoplasm)
   Genes: G_CUI60927__46__1
   MetaNetX MNXR95138

33. 3-oxoacyl-[acyl-carrier-protein] synthase (n-C16:0) (3OAS160), EC 2.3.1.86
   H+ + Malonyl-[acyl-carrier protein] + Myristoyl-ACP (n-C14:0ACP) => 3-Oxohexadecanoyl-[acyl-carrier protein] + CO2 + Acyl carrier protein  (cytoplasm)
   Genes: G_CUI60908__46__1
   MetaNetX MNXR94959

34. 3-oxoacyl-[acyl-carrier-protein] reductase (n-C16:0) (3OAR160), EC 2.3.1.86, 2.3.1.-, 2.3.1.85, 1.1.1.100
   H+ + Nicotinamide adenine dinucleotide phosphate - reduced + 3-Oxohexadecanoyl-[acyl-carrier protein] <=> Nicotinamide adenine dinucleotide phosphate + R-3-hydroxypalmitoyl-[acyl-carrier protein]  (cytoplasm)
   Genes: G_CUI60942__46__1
   KEGG R04543; MetaNetX MNXR94946

35. 3-hydroxyacyl-[acyl-carrier-protein] dehydratase (n-C16:0) (3HAD160), EC 2.3.1.85, 2.3.1.86, 4.2.1.61, 4.2.1.59, 2.3.1.-
   R-3-hydroxypalmitoyl-[acyl-carrier protein] => Trans-Hexadec-2-enoyl-[acyl-carrier protein] + H2O  (cytoplasm)
   Genes: G_CUJ45673__46__1 or G_CUI92292__46__1
   KEGG R04544; MetaNetX MNXR94881

36. Enoyl-[acyl-carrier-protein] reductase (NADPH) (n-C16:0) (EAR160y), EC 1.3.1.10
   H+ + Trans-Hexadec-2-enoyl-[acyl-carrier protein] + Nicotinamide adenine dinucleotide phosphate - reduced => Nicotinamide adenine dinucleotide phosphate + Palmitoyl-ACP (n-C16:0ACP)  (cytoplasm)
   Genes: G_CUI46122__46__1
   MetaNetX MNXR97856

37. Enoyl-[acyl-carrier-protein] reductase (NADH) (n-C16:0) (EAR160x), EC 1.3.1.9
   H+ + Trans-Hexadec-2-enoyl-[acyl-carrier protein] + Nicotinamide adenine dinucleotide - reduced => Nicotinamide adenine dinucleotide + Palmitoyl-ACP (n-C16:0ACP)  (cytoplasm)
   Genes: G_CUJ56714__46__1 or G_CUI87226__46__1 or G_CUI46122__46__1
   MetaNetX MNXR97855

38. Acyl-[acyl-carrier-protein] synthetase  (n-C14:1) (AACPS2), EC 6.2.1.20
   ATP + Tetradecenoate (n-C14:1) + Acyl carrier protein => Cis-tetradec-7-enoyl-[acyl-carrier protein] (n-C14:1) + Diphosphate + AMP  (cytoplasm)
   Genes: G_CUI60927__46__1
   MetaNetX MNXR95141

39. 3-oxoacyl-[acyl-carrier-protein] synthase (n-C16:1) (3OAS161), EC 2.3.1.41
   H+ + Cis-tetradec-7-enoyl-[acyl-carrier protein] (n-C14:1) + Malonyl-[acyl-carrier protein] => 3-oxo-cis-palm-9-eoyl-[acyl-carrier protein] + CO2 + Acyl carrier protein  (cytoplasm)
   Genes: G_CUJ45704__46__1 or G_CUJ45556__46__1 or G_CUJ02716__46__1
   MetaNetX MNXR94960

40. 3-oxoacyl-[acyl-carrier-protein] reductase (n-C16:1) (3OAR161), EC 1.1.1.100
   H+ + 3-oxo-cis-palm-9-eoyl-[acyl-carrier protein] + Nicotinamide adenine dinucleotide phosphate - reduced => (R)-3-hydroxy-cis-palm-9-eoyl-[acyl-carrier protein] + Nicotinamide adenine dinucleotide phosphate  (cytoplasm)
   Genes: G_CUI60942__46__1 or G_CUJ45686__46__1
   MetaNetX MNXR94947

41. 3-hydroxyacyl-[acyl-carrier-protein] dehydratase (n-C16:1) (3HAD161), EC 4.2.1.61
   (R)-3-hydroxy-cis-palm-9-eoyl-[acyl-carrier protein] => Trans-3-cis-9-palmitoleoyl-[acyl-carrier protein] + H2O  (cytoplasm)
   Genes: G_CUI92292__46__1
   MetaNetX MNXR94882

42. Enoyl-[acyl-carrier-protein] reductase (NADH) (n-C16:1) (EAR161x), EC 1.3.1.9
   H+ + Trans-3-cis-9-palmitoleoyl-[acyl-carrier protein] + Nicotinamide adenine dinucleotide - reduced => Nicotinamide adenine dinucleotide + Cis-hexadec-9-enoyl-[acyl-carrier protein] (n-C16:1)  (cytoplasm)
   Genes: G_CUJ56714__46__1 or G_CUI87226__46__1 or G_CUI46122__46__1
   MetaNetX MNXR97857

43. 3-oxoacyl-[acyl-carrier-protein] synthase (n-C18:1) (3OAS181), EC 2.3.1.179
   H+ + Cis-hexadec-9-enoyl-[acyl-carrier protein] (n-C16:1) + Malonyl-[acyl-carrier protein] => 3-oxo-cis-vacc-11-enoyl-[acyl-carrier protein] + CO2 + Acyl carrier protein  (cytoplasm)
   Genes: G_CUI60908__46__1 or G_CUI72730__46__1
   MetaNetX MNXR94962

44. 3-oxoacyl-[acyl-carrier-protein] reductase (n-C18:1) (3OAR181), EC 1.1.1.100
   H+ + 3-oxo-cis-vacc-11-enoyl-[acyl-carrier protein] + Nicotinamide adenine dinucleotide phosphate - reduced => Nicotinamide adenine dinucleotide phosphate + (R)-3-hydroxy-cis-vacc-11-enoyl-[acyl-carrier protein]  (cytoplasm)
   Genes: G_CUI60942__46__1 or G_CUJ45686__46__1
   MetaNetX MNXR94949

45. 3-hydroxyacyl-[acyl-carrier-protein] dehydratase (n-C18:1) (3HAD181), EC 4.2.1.61
   (R)-3-hydroxy-cis-vacc-11-enoyl-[acyl-carrier protein] => Trans-3-cis-11-vacceoyl-[acyl-carrier protein] + H2O  (cytoplasm)
   Genes: G_CUI92292__46__1
   MetaNetX MNXR94884

46. Enoyl-[acyl-carrier-protein] reductase (NADH) (n-C18:1) (EAR181x), EC 1.3.1.9
   H+ + Trans-3-cis-11-vacceoyl-[acyl-carrier protein] + Nicotinamide adenine dinucleotide - reduced => Nicotinamide adenine dinucleotide + Cis-octadec-11-enoyl-[acyl-carrier protein] (n-C18:1)  (cytoplasm)
   Genes: G_CUJ56714__46__1 or G_CUI87226__46__1 or G_CUI46122__46__1
   MetaNetX MNXR97861

47. Enoyl-[acyl-carrier-protein] reductase (NADPH) (n-C18:1) (EAR181y), EC 1.3.1.10
   H+ + Trans-3-cis-11-vacceoyl-[acyl-carrier protein] + Nicotinamide adenine dinucleotide phosphate - reduced => Nicotinamide adenine dinucleotide phosphate + Cis-octadec-11-enoyl-[acyl-carrier protein] (n-C18:1)  (cytoplasm)
   Genes: G_CUI46122__46__1
   MetaNetX MNXR97862

48. Acyl-[acyl-carrier-protein] synthetase  (n-C16:1) (AACPS4)
   Hexadecenoate (n-C16:1) + ATP + Acyl carrier protein => Cis-hexadec-9-enoyl-[acyl-carrier protein] (n-C16:1) + Diphosphate + AMP  (cytoplasm)
   Genes: G_CUI60927__46__1
   MetaNetX MNXR95143

49. Acyl-[acyl-carrier-protein] synthetase  (n-C18:1) (AACPS5)
   Octadecenoate (n-C18:1) + ATP + Acyl carrier protein => Diphosphate + Cis-octadec-11-enoyl-[acyl-carrier protein] (n-C18:1) + AMP  (cytoplasm)
   Genes: G_CUI60927__46__1
   MetaNetX MNXR95144

50. Acyl-[acyl-carrier-protein] synthetase  (n-C10:0) (AACPS8), EC 6.2.1.20
   Decanoate (n-C10:0) + ATP + Acyl carrier protein => Diphosphate + Decanoyl-ACP (n-C10:0ACP) + AMP  (cytoplasm)
   Genes: G_CUI57307__46__1
   MetaNetX MNXR95147

51. 3-oxoacyl-[acyl-carrier-protein] synthase (n-C12:0) (3OAS120), EC 2.3.1.86
   H+ + Decanoyl-ACP (n-C10:0ACP) + Malonyl-[acyl-carrier protein] => 3-Oxododecanoyl-[acyl-carrier protein] + CO2 + Acyl carrier protein  (cytoplasm)
   Genes: G_CUI60908__46__1
   MetaNetX MNXR94955

52. 3-oxoacyl-[acyl-carrier-protein] reductase (n-C12:0) (3OAR120), EC 2.3.1.86, 2.3.1.-, 2.3.1.85, 1.1.1.100
   H+ + Nicotinamide adenine dinucleotide phosphate - reduced + 3-Oxododecanoyl-[acyl-carrier protein] <=> Nicotinamide adenine dinucleotide phosphate + (R)-3-Hydroxydodecanoyl-[acyl-carrier protein]  (cytoplasm)
   Genes: G_CUI60942__46__1
   KEGG R04964; MetaNetX MNXR94942

53. 3-hydroxyacyl-[acyl-carrier-protein] dehydratase (n-C12:0) (3HAD120), EC 2.3.1.85, 4.2.1.58, 4.2.1.60, 2.3.1.86, 4.2.1.61, 4.2.1.59, 2.3.1.-
   (R)-3-Hydroxydodecanoyl-[acyl-carrier protein] => H2O + Trans-Dodec-2-enoyl-[acyl-carrier protein]  (cytoplasm)
   Genes: G_CUI92292__46__1
   KEGG R04965; MetaNetX MNXR94877

54. Enoyl-[acyl-carrier-protein] reductase (NADPH) (n-C12:0) (EAR120y), EC 2.3.1.86
   H+ + Trans-Dodec-2-enoyl-[acyl-carrier protein] + Nicotinamide adenine dinucleotide phosphate - reduced => Nicotinamide adenine dinucleotide phosphate + Dodecanoyl-ACP (n-C12:0ACP)  (cytoplasm)
   Genes: G_CUI46122__46__1
   MetaNetX MNXR97848

55. 3-oxoacyl-[acyl-carrier-protein] synthase (n-C14:0) (3OAS140), EC 2.3.1.86
   H+ + Dodecanoyl-ACP (n-C12:0ACP) + Malonyl-[acyl-carrier protein] => 3-Oxotetradecanoyl-[acyl-carrier protein] + CO2 + Acyl carrier protein  (cytoplasm)
   Genes: G_CUI60908__46__1
   MetaNetX MNXR94957

56. 3-oxoacyl-[acyl-carrier-protein] reductase (n-C14:0) (3OAR140), EC 2.3.1.86, 2.3.1.-, 2.3.1.85, 1.1.1.100
   H+ + Nicotinamide adenine dinucleotide phosphate - reduced + 3-Oxotetradecanoyl-[acyl-carrier protein] <=> Nicotinamide adenine dinucleotide phosphate + (R)-3-Hydroxytetradecanoyl-[acyl-carrier protein]  (cytoplasm)
   Genes: G_CUI60942__46__1
   KEGG R04566; MetaNetX MNXR94944

57. 3-hydroxyacyl-[acyl-carrier-protein] dehydratase (n-C14:0) (3HAD140), EC 2.3.1.85, 2.3.1.86, 4.2.1.61, 4.2.1.59, 2.3.1.-
   (R)-3-Hydroxytetradecanoyl-[acyl-carrier protein] => H2O + Trans-Tetradec-2-enoyl-[acyl-carrier protein]  (cytoplasm)
   Genes: G_CUJ45673__46__1 or G_CUI92292__46__1
   KEGG R04568; MetaNetX MNXR94879

58. Enoyl-[acyl-carrier-protein] reductase (NADH) (n-C14:0) (EAR140x), EC 2.3.1.-
   H+ + Trans-Tetradec-2-enoyl-[acyl-carrier protein] + Nicotinamide adenine dinucleotide - reduced => Nicotinamide adenine dinucleotide + Myristoyl-ACP (n-C14:0ACP)  (cytoplasm)
   Genes: G_CUI46122__46__1
   MetaNetX MNXR97851

59. Enoyl-[acyl-carrier-protein] reductase (NADPH) (n-C14:0) (EAR140y), EC 2.3.1.86
   H+ + Trans-Tetradec-2-enoyl-[acyl-carrier protein] + Nicotinamide adenine dinucleotide phosphate - reduced => Nicotinamide adenine dinucleotide phosphate + Myristoyl-ACP (n-C14:0ACP)  (cytoplasm)
   Genes: G_CUI46122__46__1
   MetaNetX MNXR97852

60. Acyl-[acyl-carrier-protein] synthetase  (n-C8:0) (AACPS9), EC 6.2.1.
   Octanoate (n-C8:0) + ATP + Acyl carrier protein => Diphosphate + Octanoyl-ACP (n-C8:0ACP) + AMP  (cytoplasm)
   Genes: G_CUI60927__46__1 and G_CUJ26516__46__1
   MetaNetX MNXR95148

61. 3-oxoacyl-[acyl-carrier-protein] synthase (n-C10:0) (3OAS100), EC 2.3.1.86
   H+ + Octanoyl-ACP (n-C8:0ACP) + Malonyl-[acyl-carrier protein] => 3-Oxodecanoyl-[acyl-carrier protein] + CO2 + Acyl carrier protein  (cytoplasm)
   Genes: G_CUI60908__46__1
   MetaNetX MNXR94954

62. 3-oxoacyl-[acyl-carrier-protein] reductase (n-C10:0) (3OAR100), EC 2.3.1.86, 2.3.1.-, 2.3.1.85, 1.1.1.100
   H+ + 3-Oxodecanoyl-[acyl-carrier protein] + Nicotinamide adenine dinucleotide phosphate - reduced <=> Nicotinamide adenine dinucleotide phosphate + (R)-3-Hydroxydecanoyl-[acyl-carrier protein]  (cytoplasm)
   Genes: G_CUI60942__46__1 or G_CUJ45686__46__1
   KEGG R04534; MetaNetX MNXR94941

63. 3-hydroxyacyl-[acyl-carrier-protein] dehydratase (n-C10:0) (3HAD100), EC 2.3.1.85, 4.2.1.58, 4.2.1.60, 2.3.1.86, 4.2.1.61, 4.2.1.59, 2.3.1.-
   (R)-3-Hydroxydecanoyl-[acyl-carrier protein] => Trans-Dec-2-enoyl-[acyl-carrier protein] + H2O  (cytoplasm)
   Genes: G_CUJ45673__46__1 or G_CUI92292__46__1
   KEGG R04535; MetaNetX MNXR94876

64. Enoyl-[acyl-carrier-protein] reductase (NADPH) (n-C10:0) (EAR100y), EC 2.3.1.86
   H+ + Trans-Dec-2-enoyl-[acyl-carrier protein] + Nicotinamide adenine dinucleotide phosphate - reduced => Nicotinamide adenine dinucleotide phosphate + Decanoyl-ACP (n-C10:0ACP)  (cytoplasm)
   Genes: G_CUI46122__46__1
   MetaNetX MNXR97846

65. Enoyl-[acyl-carrier-protein] reductase (NADH) (n-C10:0) (EAR100x), EC 2.3.1.-
   H+ + Trans-Dec-2-enoyl-[acyl-carrier protein] + Nicotinamide adenine dinucleotide - reduced => Nicotinamide adenine dinucleotide + Decanoyl-ACP (n-C10:0ACP)  (cytoplasm)
   Genes: G_CUI46122__46__1
   MetaNetX MNXR97845

66. Acyl-[acyl-carrier-protein] synthetase  (n-C18:0) (AACPS6), EC 6.2.1.20
   Octadecanoate (n-C18:0) + ATP + Acyl carrier protein => Diphosphate + Octadecanoyl-ACP (n-C18:0ACP) + AMP  (cytoplasm)
   Genes: G_CUI60927__46__1
   MetaNetX MNXR95145

67. Acyl-[acyl-carrier-protein] synthetase  (n-C12:0) (AACPS7), EC 6.2.1.
   ATP + Dodecanoate (n-C12:0) + Acyl carrier protein => Diphosphate + Dodecanoyl-ACP (n-C12:0ACP) + AMP  (cytoplasm)
   Genes: G_CUI60927__46__1
   MetaNetX MNXR95146

68. Enoyl-[acyl-carrier-protein] reductase (NADH) (n-C12:0) (EAR120x), EC 2.3.1.-
   H+ + Trans-Dodec-2-enoyl-[acyl-carrier protein] + Nicotinamide adenine dinucleotide - reduced => Nicotinamide adenine dinucleotide + Dodecanoyl-ACP (n-C12:0ACP)  (cytoplasm)
   Genes: G_CUI46122__46__1
   MetaNetX MNXR97847

69. Enoyl-[acyl-carrier-protein] reductase (NADPH) (n-C16:1) (EAR161y), EC 1.3.1.10
   H+ + Trans-3-cis-9-palmitoleoyl-[acyl-carrier protein] + Nicotinamide adenine dinucleotide phosphate - reduced => Cis-hexadec-9-enoyl-[acyl-carrier protein] (n-C16:1) + Nicotinamide adenine dinucleotide phosphate  (cytoplasm)
   Genes: G_CUI46122__46__1
   MetaNetX MNXR97858

70. Fatty-acid-CoA ligase (octadecanoate transport via vectoral Co-A coupling) (FACOAL180t2pp)
   H+ [periplasm] + ATP [cytoplasm] + Octadecanoate (n-C18:0) [periplasm] + Coenzyme A [cytoplasm] => H+ [cytoplasm] + Diphosphate [cytoplasm] + Stearoyl-CoA (n-C18:0CoA) [cytoplasm] + AMP [cytoplasm]
   Genes: G_CUJ60185__46__1 or G_CUI68502__46__1 or G_CUI66929__46__1 or G_CUJ50524__46__1 or G_CUJ50865__46__1 or G_CUI76160__46__1 or G_CUI78765__46__1 or G_CUJ64745__46__1 or G_CUJ06976__46__1 or G_CUJ61255__46__1 or G_CUJ31443__46__1 or G_CUJ29411__46__1 or G_CUJ62710__46__1 or G_CUJ62710__46__1 or G_CUI47577__46__1 or G_CUI97438__46__1 or G_CUJ00381__46__1
   Rhea 51723, 51720; MetaNetX MNXR99167

71. Fatty-acid-CoA thioesterase (octadecanoate) (FACOAE180), EC 3.1.2.2
   H2O + Stearoyl-CoA (n-C18:0CoA) => H+ + Octadecanoate (n-C18:0) + Coenzyme A  (cytoplasm)
   Genes: G_CUJ59486__46__1
   Rhea 30142, 30140; KEGG R08174; MetaNetX MNXR99133

72. Undecaprenyl-diphosphatase (UDCPDP)
   Undecaprenyl diphosphate + H2O => H+ + Phosphate + Undecaprenyl phosphate  (cytoplasm)
   Genes: G_CUI43988__46__1 or G_CUJ53805__46__1
   Rhea 17069, 17070; MetaNetX MNXR105042

73. Undecaprenyl-diphosphatase (periplasm) (UDCPDPpp)
   Undecaprenyl diphosphate + H2O => H+ + Undecaprenyl phosphate + Phosphate  (periplasm)
   Genes: G_CUI43988__46__1 or G_CUJ53805__46__1
   Rhea 17069, 17070; MetaNetX MNXR105042

74. Fatty-acid-CoA ligase (octanoate transport via vectoral Co-A coupling) (FACOAL80t2pp)
   H+ [periplasm] + ATP [cytoplasm] + Octanoate (n-C8:0) [periplasm] + Coenzyme A [cytoplasm] => H+ [cytoplasm] + Octanoyl-CoA (n-C8:0CoA) [cytoplasm] + Diphosphate [cytoplasm] + AMP [cytoplasm]
   Genes: G_CUI47577__46__1 or G_CUJ29411__46__1
   Rhea 51824, 51825; MetaNetX MNXR99206

75. Fatty-acid-CoA ligase (hexanoate transport via vectoral Co-A coupling) (FACOAL60t2pp)
   H+ [periplasm] + ATP [cytoplasm] + Hexanoate (n-C6:0) [periplasm] + Coenzyme A [cytoplasm] => H+ [cytoplasm] + Diphosphate [cytoplasm] + Hexanoyl-CoA (n-C6:0CoA) [cytoplasm] + AMP [cytoplasm]
   Genes: G_CUI47577__46__1 or G_CUJ29411__46__1
   MetaNetX MNXR99204

76. Fatty-acid-CoA ligase (decanoate transport via vectoral Co-A coupling) (FACOAL100t2pp)
   H+ [periplasm] + ATP [cytoplasm] + Coenzyme A [cytoplasm] + Decanoate (n-C10:0) [periplasm] => H+ [cytoplasm] + Diphosphate [cytoplasm] + Decanoyl-CoA (n-C10:0CoA) [cytoplasm] + AMP [cytoplasm]
   Genes: G_CUI47577__46__1 or G_CUJ29411__46__1
   MetaNetX MNXR99142

77. Fatty-acid-CoA thioesterase (decanoate) (FACOAE100), EC 3.1.2.2
   H2O + Decanoyl-CoA (n-C10:0CoA) => Decanoate (n-C10:0) + H+ + Coenzyme A  (cytoplasm)
   Genes: G_CUI87391__46__1
   MetaNetX MNXR99127

78. Fatty-acid-CoA ligase (dodecanoate transport via vectoral Co-A coupling) (FACOAL120t2pp)
   H+ [periplasm] + ATP [cytoplasm] + Dodecanoate (n-C12:0) [periplasm] + Coenzyme A [cytoplasm] => H+ [cytoplasm] + Dodecanoyl-CoA (n-C12:0CoA) [cytoplasm] + Diphosphate [cytoplasm] + AMP [cytoplasm]
   Genes: G_CUI47577__46__1 or G_CUJ29411__46__1
   MetaNetX MNXR99144

79. Fatty-acid-CoA thioesterase (dodecanoate) (FACOAE120), EC 3.1.2.2
   Dodecanoyl-CoA (n-C12:0CoA) + H2O => H+ + Dodecanoate (n-C12:0) + Coenzyme A  (cytoplasm)
   MetaNetX MNXR99128

80. D-alanine-D-alanine ligase (reversible) (ALAALAr), EC 6.3.2.4
   ATP + 2 D-Alanine <=> H+ + ADP + Phosphate + D-Alanyl-D-alanine  (cytoplasm)
   Genes: G_CUJ60461__46__1
   Rhea 11226, 11224; KEGG R01150; MetaNetX MNXR95678

81. Fatty-acid-CoA ligase (octadecenoate transport via vectoral Co-A coupling) (FACOAL181t2pp)
   Octadecenoate (n-C18:1) [periplasm] + H+ [periplasm] + ATP [cytoplasm] + Coenzyme A [cytoplasm] => H+ [cytoplasm] + Octadecenoyl-CoA (n-C18:1CoA) [cytoplasm] + Diphosphate [cytoplasm] + AMP [cytoplasm]
   Genes: G_CUI47577__46__1 or G_CUJ29411__46__1
   MetaNetX MNXR99173

82. Fatty-acid-CoA ligase (tetradecenoate transport via vectoral Co-A coupling) (FACOAL141t2pp)
   H+ [periplasm] + ATP [cytoplasm] + Tetradecenoate (n-C14:1) [periplasm] + Coenzyme A [cytoplasm] => H+ [cytoplasm] + Tetradecenoyl-CoA (n-C14:1CoA) [cytoplasm] + Diphosphate [cytoplasm] + AMP [cytoplasm]
   Genes: G_CUI47577__46__1 or G_CUJ29411__46__1
   MetaNetX MNXR99149

83. Fatty-acid-CoA ligase (hexadecenoate transport via vectoral Co-A coupling) (FACOAL161t2pp)
   H+ [periplasm] + ATP [cytoplasm] + Coenzyme A [cytoplasm] + Hexadecenoate (n-C16:1) [periplasm] => H+ [cytoplasm] + Hexadecenoyl-CoA (n-C16:1CoA) [cytoplasm] + Diphosphate [cytoplasm] + AMP [cytoplasm]
   Genes: G_CUI47577__46__1 or G_CUJ29411__46__1
   MetaNetX MNXR99158

84. Fatty-acid-CoA thioesterase (hexadecenoate) (FACOAE161)
   Hexadecenoyl-CoA (n-C16:1CoA) + H2O => H+ + Hexadecenoate (n-C16:1) + Coenzyme A  (cytoplasm)
   Genes: G_CUJ17194__46__1
   MetaNetX MNXR99132

85. 3-oxoacyl-[acyl-carrier-protein] synthase (n-C12:1) (3OAS121), EC 2.3.1.41
   H+ + Malonyl-[acyl-carrier protein] + Cis-dec-3-enoyl-[acyl-carrier protein] (n-C10:1) => 3-oxo-cis-dodec-5-enoyl-[acyl-carrier protein] + CO2 + Acyl carrier protein  (cytoplasm)
   Genes: G_CUJ45704__46__1 or G_CUJ45556__46__1 or G_CUJ02716__46__1
   MetaNetX MNXR94956

86. 3-oxoacyl-[acyl-carrier-protein] reductase (n-C12:1) (3OAR121), EC 1.1.1.100
   3-oxo-cis-dodec-5-enoyl-[acyl-carrier protein] + H+ + Nicotinamide adenine dinucleotide phosphate - reduced => Nicotinamide adenine dinucleotide phosphate + (R)-3-hydroxy-cis-dodec-5-enoyl-[acyl-carrier protein]  (cytoplasm)
   Genes: G_CUI60942__46__1 or G_CUJ45686__46__1
   MetaNetX MNXR94943

87. 3-hydroxyacyl-[acyl-carrier-protein] dehydratase (n-C12:1) (3HAD121), EC 4.2.1.61
   (R)-3-hydroxy-cis-dodec-5-enoyl-[acyl-carrier protein] => Trans-3-cis-5-dodecenoyl-[acyl-carrier protein] + H2O  (cytoplasm)
   Genes: G_CUI92292__46__1
   MetaNetX MNXR94878

88. Enoyl-[acyl-carrier-protein] reductase (NADPH) (n-C12:1) (EAR121y), EC 1.3.1.10
   H+ + Trans-3-cis-5-dodecenoyl-[acyl-carrier protein] + Nicotinamide adenine dinucleotide phosphate - reduced => Nicotinamide adenine dinucleotide phosphate + Cis-dodec-5-enoyl-[acyl-carrier protein] (n-C12:1)  (cytoplasm)
   Genes: G_CUI46122__46__1
   MetaNetX MNXR97850

89. 3-oxoacyl-[acyl-carrier-protein] synthase (n-C14:1) (3OAS141), EC 2.3.1.41
   H+ + Cis-dodec-5-enoyl-[acyl-carrier protein] (n-C12:1) + Malonyl-[acyl-carrier protein] => CO2 + 3-oxo-cis-myristol-7-eoyl-[acyl-carrier protein] + Acyl carrier protein  (cytoplasm)
   Genes: G_CUJ45704__46__1 or G_CUJ45556__46__1 or G_CUJ02716__46__1
   MetaNetX MNXR94958

90. 3-oxoacyl-[acyl-carrier-protein] reductase (n-C14:1) (3OAR141), EC 1.1.1.100
   H+ + Nicotinamide adenine dinucleotide phosphate - reduced + 3-oxo-cis-myristol-7-eoyl-[acyl-carrier protein] => Nicotinamide adenine dinucleotide phosphate + (R)-3-hydroxy-cis-myristol-7-eoyl-[acyl-carrier protein]  (cytoplasm)
   Genes: G_CUI60942__46__1 or G_CUJ45686__46__1
   MetaNetX MNXR94945

91. 3-hydroxyacyl-[acyl-carrier-protein] dehydratase (n-C14:1) (3HAD141), EC 4.2.1.61
   (R)-3-hydroxy-cis-myristol-7-eoyl-[acyl-carrier protein] => Trans-3-cis-7-myristoleoyl-[acyl-carrier protein] + H2O  (cytoplasm)
   Genes: G_CUI92292__46__1
   MetaNetX MNXR94880

92. Enoyl-[acyl-carrier-protein] reductase (NADPH) (n-C14:1) (EAR141y), EC 1.3.1.10
   H+ + Trans-3-cis-7-myristoleoyl-[acyl-carrier protein] + Nicotinamide adenine dinucleotide phosphate - reduced => Cis-tetradec-7-enoyl-[acyl-carrier protein] (n-C14:1) + Nicotinamide adenine dinucleotide phosphate  (cytoplasm)
   Genes: G_CUI46122__46__1
   MetaNetX MNXR97854

93. Enoyl-[acyl-carrier-protein] reductase (NADH) (n-C14:1) (EAR141x), EC 1.3.1.9
   H+ + Trans-3-cis-7-myristoleoyl-[acyl-carrier protein] + Nicotinamide adenine dinucleotide - reduced => Nicotinamide adenine dinucleotide + Cis-tetradec-7-enoyl-[acyl-carrier protein] (n-C14:1)  (cytoplasm)
   Genes: G_CUJ56714__46__1 or G_CUI87226__46__1 or G_CUI46122__46__1
   MetaNetX MNXR97853

94. Enoyl-[acyl-carrier-protein] reductase (NADH) (n-C12:1) (EAR121x), EC 1.3.1.9
   H+ + Trans-3-cis-5-dodecenoyl-[acyl-carrier protein] + Nicotinamide adenine dinucleotide - reduced => Nicotinamide adenine dinucleotide + Cis-dodec-5-enoyl-[acyl-carrier protein] (n-C12:1)  (cytoplasm)
   Genes: G_CUJ56714__46__1 or G_CUI87226__46__1 or G_CUI46122__46__1
   MetaNetX MNXR97849

95. 3-oxoacyl-[acyl-carrier-protein] reductase (n-C4:0) (3OAR40), EC 1.1.1.100
   H+ + Acetoacetyl-ACP + Nicotinamide adenine dinucleotide phosphate - reduced <=> Nicotinamide adenine dinucleotide phosphate + (3R)-3-Hydroxyacyl-[acyl-carrier protein]  (cytoplasm)
   Genes: G_CUI60942__46__1 or G_CUJ45686__46__1
   MetaNetX MNXR94950

96. 3-hydroxyacyl-[acyl-carrier-protein] dehydratase (n-C4:0) (3HAD40), EC 4.2.1.58
   (3R)-3-Hydroxyacyl-[acyl-carrier protein] => H2O + But-2-enoyl-[acyl-carrier protein]  (cytoplasm)
   Genes: G_CUI92292__46__1
   MetaNetX MNXR94885

97. Enoyl-[acyl-carrier-protein] reductase (NADPH) (n-C4:0) (EAR40y), EC 2.3.1.86
   H+ + Nicotinamide adenine dinucleotide phosphate - reduced + But-2-enoyl-[acyl-carrier protein] => Butyryl-ACP (n-C4:0ACP) + Nicotinamide adenine dinucleotide phosphate  (cytoplasm)
   Genes: G_CUI46122__46__1
   MetaNetX MNXR97864

98. 3-oxoacyl-[acyl-carrier-protein] synthase (n-C6:0) (3OAS60), EC 2.3.1.86
   H+ + Butyryl-ACP (n-C4:0ACP) + Malonyl-[acyl-carrier protein] => 3-Oxohexanoyl-[acyl-carrier protein] + CO2 + Acyl carrier protein  (cytoplasm)
   Genes: G_CUI60908__46__1
   MetaNetX MNXR94963

99. 3-oxoacyl-[acyl-carrier-protein] reductase (n-C6:0) (3OAR60), EC 2.3.1.86, 2.3.1.-, 2.3.1.85, 1.1.1.100
   3-Oxohexanoyl-[acyl-carrier protein] + H+ + Nicotinamide adenine dinucleotide phosphate - reduced <=> Nicotinamide adenine dinucleotide phosphate + (R)-3-Hydroxyhexanoyl-[acyl-carrier protein]  (cytoplasm)
   Genes: G_CUI60942__46__1 or G_CUJ45686__46__1
   KEGG R04953; MetaNetX MNXR94952

100. 3-hydroxyacyl-[acyl-carrier-protein] dehydratase (n-C6:0) (3HAD60), EC 2.3.1.85, 4.2.1.58, 2.3.1.86, 4.2.1.59, 2.3.1.-
   (R)-3-Hydroxyhexanoyl-[acyl-carrier protein] => Trans-Hex-2-enoyl-[acyl-carrier protein] + H2O  (cytoplasm)
   Genes: G_CUJ45673__46__1 or G_CUI92292__46__1
   KEGG R04954; MetaNetX MNXR94887

101. Enoyl-[acyl-carrier-protein] reductase (NADPH) (n-C6:0) (EAR60y), EC 2.3.1.86
   H+ + Trans-Hex-2-enoyl-[acyl-carrier protein] + Nicotinamide adenine dinucleotide phosphate - reduced => Hexanoyl-ACP (n-C6:0ACP) + Nicotinamide adenine dinucleotide phosphate  (cytoplasm)
   Genes: G_CUI46122__46__1
   MetaNetX MNXR97866

102. 3-oxoacyl-[acyl-carrier-protein] synthase (n-C8:0) (3OAS80), EC 2.3.1.86
   H+ + Hexanoyl-ACP (n-C6:0ACP) + Malonyl-[acyl-carrier protein] => CO2 + 3-Oxooctanoyl-[acyl-carrier protein] + Acyl carrier protein  (cytoplasm)
   Genes: G_CUI60908__46__1
   MetaNetX MNXR94964

103. 3-oxoacyl-[acyl-carrier-protein] reductase (n-C8:0) (3OAR80), EC 2.3.1.86, 2.3.1.-, 2.3.1.85, 1.1.1.100
   H+ + Nicotinamide adenine dinucleotide phosphate - reduced + 3-Oxooctanoyl-[acyl-carrier protein] <=> (R)-3-Hydroxyoctanoyl-[acyl-carrier protein] + Nicotinamide adenine dinucleotide phosphate  (cytoplasm)
   Genes: G_CUI60942__46__1 or G_CUJ45686__46__1
   KEGG R04536; MetaNetX MNXR94953

104. 3-hydroxyacyl-[acyl-carrier-protein] dehydratase (n-C8:0) (3HAD80), EC 2.3.1.85, 4.2.1.58, 2.3.1.86, 4.2.1.61, 4.2.1.59, 2.3.1.-
   (R)-3-Hydroxyoctanoyl-[acyl-carrier protein] => Trans-Oct-2-enoyl-[acyl-carrier protein] + H2O  (cytoplasm)
   Genes: G_CUI92292__46__1
   KEGG R04537; MetaNetX MNXR94888

105. Enoyl-[acyl-carrier-protein] reductase (NADPH) (n-C8:0) (EAR80y), EC 2.3.1.86
   H+ + Trans-Oct-2-enoyl-[acyl-carrier protein] + Nicotinamide adenine dinucleotide phosphate - reduced => Nicotinamide adenine dinucleotide phosphate + Octanoyl-ACP (n-C8:0ACP)  (cytoplasm)
   Genes: G_CUI46122__46__1
   MetaNetX MNXR97868

106. Enoyl-[acyl-carrier-protein] reductase (NADH) (n-C8:0) (EAR80x), EC 2.3.1.-
   H+ + Trans-Oct-2-enoyl-[acyl-carrier protein] + Nicotinamide adenine dinucleotide - reduced => Nicotinamide adenine dinucleotide + Octanoyl-ACP (n-C8:0ACP)  (cytoplasm)
   Genes: G_CUI46122__46__1
   MetaNetX MNXR97867

107. Enoyl-[acyl-carrier-protein] reductase (NADH) (n-C6:0) (EAR60x), EC 2.3.1.-
   H+ + Trans-Hex-2-enoyl-[acyl-carrier protein] + Nicotinamide adenine dinucleotide - reduced => Hexanoyl-ACP (n-C6:0ACP) + Nicotinamide adenine dinucleotide  (cytoplasm)
   Genes: G_CUI46122__46__1
   MetaNetX MNXR97865

108. Enoyl-[acyl-carrier-protein] reductase (NADH) (n-C4:0) (EAR40x), EC 2.3.1.-
   H+ + But-2-enoyl-[acyl-carrier protein] + Nicotinamide adenine dinucleotide - reduced => Nicotinamide adenine dinucleotide + Butyryl-ACP (n-C4:0ACP)  (cytoplasm)
   Genes: G_CUI46122__46__1
   MetaNetX MNXR97863

109. ?-D-xyloside xylohydrolase (XYHDL)
   Isoprimeverose + H2O => D-Glucose + D-Xylose  (cytoplasm)
   Genes: G_CUJ60152__46__1

110. Glucose-1-phosphate thymidylyltransferase (G1PTT), EC 2.7.7.24
   H+ + DTTP + D-Glucose 1-phosphate => Diphosphate + DTDPglucose  (cytoplasm)
   Genes: G_CUJ59764__46__1
   Rhea 15226, 15227; KEGG R02328; MetaNetX MNXR99846

111. DTDP-4-dehydrorhamnose reductase (TDPDRR), EC 1.1.1.133
   H+ + Nicotinamide adenine dinucleotide phosphate - reduced + DTDP-4-dehydro-6-deoxy-L-mannose => Nicotinamide adenine dinucleotide phosphate + DTDP-L-rhamnose  (cytoplasm)
   Genes: G_CUJ48040__46__1
   Rhea 21796, 21797; KEGG R02777; MetaNetX MNXR104760

112. Glutamine-fructose-6-phosphate transaminase (GF6PTA), EC 2.6.1.16
   L-Glutamine + D-Fructose 6-phosphate => L-Glutamate + D-Glucosamine 6-phosphate  (cytoplasm)
   Genes: G_CUI30655__46__1
   MetaNetX MNXR100107

113. Glutamate racemase (GLUR), EC 5.1.1.3
   D-Glutamate <=> L-Glutamate  (cytoplasm)
   Genes: G_CUI44637__46__1
   Rhea 12813, 12814; KEGG R00260; MetaNetX MNXR100288

Genes: G_CUI48347__46__1, G_CUI30566__46__1, G_CUJ40941__46__1, G_CUI29708__46__1, G_CUI58658__46__1, G_CUJ29883__46__1, G_CUI60927__46__1, G_CUJ60515__46__1, G_CUJ60484__46__1, G_CUI66043__46__1, G_CUJ60530__46__1, G_CUJ60471__46__1, G_CUJ29943__46__1, G_CUJ29974__46__1, G_CUJ60171__46__1, G_CUJ53931__46__1, G_CUI30598__46__1, G_CUI84969__46__1, G_CUI36605__46__1, G_CUI36587__46__1, G_CUJ60185__46__1, G_CUI68502__46__1, G_CUI66929__46__1, G_CUJ50524__46__1, G_CUJ50865__46__1, G_CUI76160__46__1, G_CUI78765__46__1, G_CUJ64745__46__1, G_CUJ06976__46__1, G_CUJ61255__46__1, G_CUJ31443__46__1, G_CUJ29411__46__1, G_CUJ62710__46__1, G_CUI47577__46__1, G_CUI97438__46__1, G_CUJ00381__46__1, G_CUI43988__46__1, G_CUJ53805__46__1, G_CUJ17194__46__1, G_CUJ60461__46__1, G_CUI57307__46__1, G_CUJ26516__46__1, G_CUJ45704__46__1, G_CUJ45556__46__1, G_CUJ02716__46__1, G_CUI46122__46__1, G_CUJ56714__46__1, G_CUI87226__46__1, G_CUI60942__46__1, G_CUJ45686__46__1, G_CUI92292__46__1, G_CUJ62372__46__1, G_CUI46105__46__1, G_CUI60908__46__1, G_CUI72730__46__1, G_CUJ45673__46__1, G_CUJ60152__46__1, G_CUJ30007__46__1, G_CUI87391__46__1, G_CUJ60505__46__1, G_CUI65428__46__1, G_CUJ59764__46__1, G_CUJ48040__46__1, G_CUJ29988__46__1, G_CUJ59486__46__1, G_CUI30655__46__1, G_CUI44637__46__1